Path2Models BMID000000140515: Terpenoid backbone biosynthesis
Organism: Clostridium perfringens (strain ATCC 13124 / NCTC 8237 / Type A)
17 reactions and 24 genes.
The model assigns no subsystems; reactions are grouped by the KEGG pathway of their KEGG reaction, so a group may be only a fragment of its pathway. Arrows are two-way because the pipeline did not curate directions.

1. Acetyl-CoA:acetyl-CoA C-acetyltransferase (MNXR341_i), EC 2.3.1.16, 2.3.1.9
   CoA + acetoacetyl-CoA(4-) <-> 2 acetyl-CoA(4-)  (intracellular)
   Genes: CPF_2460

2. 1-Deoxy-D-xylulose-5-phosphate pyruvate-lyase (carboxylating) (MNXR1819_i), EC 2.2.1.7
   H(+) + pyruvate + D-glyceraldehyde 3-phosphate <-> CO(2) + 1-deoxy-D-xylulose 5-phosphate(2-)  (intracellular)
   Genes: CPF_2073 or MetaCyc_GHAW_2087_MONOMER

3. 1-Deoxy-D-xylulose-5-phosphate isomeroreductase (MNXR1818_i), EC 1.1.1.267
   H(+) + NADPH + 1-deoxy-D-xylulose 5-phosphate(2-) <-> 2-C-methyl-D-erythritol 4-phosphate(2-) + NADP(+)  (intracellular)
   Genes: CPF_1948 or MetaCyc_GHAW_1964_MONOMER

4. CTP: 2-C-Methyl-D-erythritol 4-phosphate cytidylyltransferase (MNXR3483_i), EC 2.7.7.60
   H(+) + diphosphate(3-) + 4-CDP-2-C-methyl-D-erythritol(2-) <-> H(+) + 2-C-methyl-D-erythritol 4-phosphate(2-) + CTP(3-)  (intracellular)
   Genes: CPF_2739 or MetaCyc_GHAW_2756_MONOMER

5. dimethyallyl diphosphate:NADP+ oxidoreductase (MNXR57608_i), EC 1.17.1.2
   Dimethylallyl diphosphate + H2O + NADP(+) <-> H(+) + NADPH + 1-hydroxy-2-methyl-2-(E)-butenyl 4-diphosphate  (intracellular)
   Genes: CPF_1341 or MetaCyc_GHAW_1359_MONOMER

6. (E)-4-hydroxy-3-methylbut-2-en-1-yl-diphosphate:oxidized ferredoxin oxidoreductase (hydrating) (MNXR57061_i), EC 1.17.7.1
   H(+) + 2-C-methyl-D-erythritol 2,4-cyclic diphosphate(2-) + 2 reduced ferredoxin <-> 2 oxidized ferredoxin + H2O + 1-hydroxy-2-methyl-2-(E)-butenyl 4-diphosphate  (intracellular)
   Genes: CPF_1946 or MetaCyc_GHAW_1962_MONOMER

7. R08210 (MNXR55241_i), EC 1.17.1.2
   Dimethylallyl diphosphate + H2O + NAD(+) <-> H(+) + NADH(2-) + 1-hydroxy-2-methyl-2-(E)-butenyl 4-diphosphate  (intracellular)
   Genes: CPF_1341

8. isopentenyl-diphosphate:NAD(P)+ oxidoreductase (MNXR57060_i), EC 1.17.1.2
   H2O + NADP(+) + Isopentenyl diphosphate <-> H(+) + NADPH + 1-hydroxy-2-methyl-2-(E)-butenyl 4-diphosphate  (intracellular)
   Genes: CPF_1341 or MetaCyc_GHAW_1359_MONOMER

9. isopentenyl-diphosphate:NAD+ oxidoreductase (MNXR55660_i), EC 1.17.1.2
   H2O + NAD(+) + Isopentenyl diphosphate <-> H(+) + NADH(2-) + 1-hydroxy-2-methyl-2-(E)-butenyl 4-diphosphate  (intracellular)
   Genes: CPF_1341

10. ATP:4-(Cytidine 5'-diphospho)-2-C-methyl-D-erythritol 2-phosphotransferase (MNXR1102_i), EC 2.7.1.148
   H(+) + 4-CDP-2-C-methyl-D-erythritol 2-phosphate + ADP <-> 4-CDP-2-C-methyl-D-erythritol(2-) + ATP  (intracellular)
   Genes: CPF_2476 or MetaCyc_GHAW_2491_MONOMER

11. 2-Phospho-4-(cytidine 5'-diphospho)-2-C-methyl-D-erythritol CMP-lyase (cyclizing) (MNXR3474_i), EC 4.6.1.12
   4-CDP-2-C-methyl-D-erythritol 2-phosphate <-> 2-C-methyl-D-erythritol 2,4-cyclic diphosphate(2-) + CMP  (intracellular)
   Genes: CPF_2616 or MetaCyc_GHAW_2633_MONOMER

12. Isopentenyl-diphosphate delta3-delta2-isomerase (MNXR55657_i), EC 5.3.3.2
   Dimethylallyl diphosphate <-> Isopentenyl diphosphate  (intracellular)
   Genes: MetaCyc_GHAW_2146_MONOMER

13. GPPSYN-RXN (MNXR55238_i), EC 2.5.1.1, 2.5.1.10, 2.5.1.29
   Dimethylallyl diphosphate + Isopentenyl diphosphate <-> Geranyl diphosphate + diphosphate(3-)  (intracellular)
   Genes: CPF_2074

14. Geranyl-diphosphate:isopentenyl-diphosphate geranyltrans-transferase (MNXR55607_i), EC 2.5.1.1, 2.5.1.10, 2.5.1.29
   Geranyl diphosphate + Isopentenyl diphosphate <-> diphosphate(3-) + Farnesyl diphosphate  (intracellular)
   Genes: CPF_2074 or MetaCyc_GHAW_2088_MONOMER

15. (2E,6E)-farnesyl-diphosphate:isopentenyl-diphosphate cistransferase (adding 8 isopentenyl units) (MNXR55990_i), EC 2.5.1.31
   Farnesyl diphosphate + 8 Isopentenyl diphosphate <-> 8 diphosphate(3-) + Undecaprenyl diphosphate  (intracellular)
   Genes: CPF_1809 or CPF_1950 or MetaCyc_GHAW_1825_MONOMER or MetaCyc_GHAW_1966_MONOMER

16. trans,trans-Farnesyl-diphosphate:isopentenyl-diphosphate farnesyltranstransferase (MNXR55435_i), EC 2.5.1.29
   Farnesyl diphosphate + Isopentenyl diphosphate <-> diphosphate(3-) + Geranylgeranyl diphosphate  (intracellular)
   Genes: CPF_2074

17. (2E,6E)-farnesyl-diphosphate:isopentenyl-diphosphate farnesyltranstransferase (adding 4 isopentenyl units) (MNXR57009_i), EC 2.5.1.30
   Farnesyl diphosphate + 4 Isopentenyl diphosphate <-> 4 diphosphate(3-) + all-trans-Heptaprenyl diphosphate  (intracellular)
   Genes: CPF_2361 or CPF_2488